One subsystem of The Consensus Genome-Scale Metabolic Model of Yeast (vttresearch/Comp2GPR), a genome-scale metabolic model of Saccharomyces cerevisiae S288C: 41 reactions and 1 gene.

reaction | equation | compartment | EC | gene rule | PMID
ceramide-2' (sphinganine:n-C24:0OH) transport | ceramide-2' (C24) [endoplasmic reticulum] <-> ceramide-2' (C24) [Golgi] | several | - | - | 12484746
ceramide-2' (sphinganine:n-C26:0OH) transport | ceramide-2' (C26) [endoplasmic reticulum] <-> ceramide-2' (C26) [Golgi] | several | - | - | 12484746
ceramide-3 (Phytosphingosine:n-C24:0OH) transport | ceramide-3 (C24) [endoplasmic reticulum] <-> ceramide-3 (C24) [Golgi] | several | - | - | 12484746
ceramide-3 (Phytosphingosine:n-C26:0OH) transport | ceramide-3 (C26) [endoplasmic reticulum] <-> ceramide-3 (C26) [Golgi] | several | - | - | 12484746
ceramide transport | ceramide-1 (C24) [Golgi] <-> ceramide-1 (C24) [endoplasmic reticulum] | several | - | - | -
ceramide transport | ceramide-2 (C24) [Golgi] <-> ceramide-2 (C24) [endoplasmic reticulum] | several | - | - | -
ceramide transport | ceramide-4 (C24) [Golgi] <-> ceramide-4 (C24) [endoplasmic reticulum] | several | - | - | -
ceramide transport | ceramide-1 (C26) [Golgi] <-> ceramide-1 (C26) [endoplasmic reticulum] | several | - | - | -
ceramide transport | ceramide-2 (C26) [Golgi] <-> ceramide-2 (C26) [endoplasmic reticulum] | several | - | - | -
ceramide transport | ceramide-4 (C26) [Golgi] <-> ceramide-4 (C26) [endoplasmic reticulum] | several | - | - | -
IPC transport | inositol-P-ceramide A (C24) [Golgi] <-> inositol-P-ceramide A (C24) [endoplasmic reticulum] | several | - | - | -
IPC transport | inositol-P-ceramide B (C24) [Golgi] <-> inositol-P-ceramide B (C24) [endoplasmic reticulum] | several | - | - | -
IPC transport | inositol-P-ceramide B' (C24) [Golgi] <-> inositol-P-ceramide B' (C24) [endoplasmic reticulum] | several | - | - | -
IPC transport | inositol-P-ceramide C (C24) [Golgi] <-> inositol-P-ceramide C (C24) [endoplasmic reticulum] | several | - | - | -
IPC transport | inositol-P-ceramide D (C24) [Golgi] <-> inositol-P-ceramide D (C24) [endoplasmic reticulum] | several | - | - | -
IPC transport | inositol-P-ceramide A (C26) [Golgi] <-> inositol-P-ceramide A (C26) [endoplasmic reticulum] | several | - | - | -
IPC transport | inositol-P-ceramide B (C26) [Golgi] <-> inositol-P-ceramide B (C26) [endoplasmic reticulum] | several | - | - | -
IPC transport | inositol-P-ceramide B' (C26) [Golgi] <-> inositol-P-ceramide B' (C26) [endoplasmic reticulum] | several | - | - | -
IPC transport | inositol-P-ceramide C (C26) [Golgi] <-> inositol-P-ceramide C (C26) [endoplasmic reticulum] | several | - | - | -
IPC transport | inositol-P-ceramide D (C26) [Golgi] <-> inositol-P-ceramide D (C26) [endoplasmic reticulum] | several | - | - | -
M(IP)2C transport | inositol phosphomannosylinositol phosphoceramide A (C24) [Golgi] <-> inositol phosphomannosylinositol phosphoceramide A (C24) [endoplasmic reticulum] | several | - | - | -
M(IP)2C transport | inositol phosphomannosylinositol phosphoceramide B (C24) [Golgi] <-> inositol phosphomannosylinositol phosphoceramide B (C24) [endoplasmic reticulum] | several | - | - | -
M(IP)2C transport | inositol phosphomannosylinositol phosphoceramide B' (C24) [Golgi] <-> inositol phosphomannosylinositol phosphoceramide B' (C24) [endoplasmic reticulum] | several | - | - | -
M(IP)2C transport | inositol phosphomannosylinositol phosphoceramide C (C24) [Golgi] <-> inositol phosphomannosylinositol phosphoceramide C (C24) [endoplasmic reticulum] | several | - | - | -
M(IP)2C transport | inositol phosphomannosylinositol phosphoceramide D (C24) [Golgi] <-> inositol phosphomannosylinositol phosphoceramide D (C24) [endoplasmic reticulum] | several | - | - | -
M(IP)2C transport | inositol phosphomannosylinositol phosphoceramide A (C26) [Golgi] <-> inositol phosphomannosylinositol phosphoceramide A (C26) [endoplasmic reticulum] | several | - | - | -
M(IP)2C transport | inositol phosphomannosylinositol phosphoceramide B (C26) [Golgi] <-> inositol phosphomannosylinositol phosphoceramide B (C26) [endoplasmic reticulum] | several | - | - | -
M(IP)2C transport | inositol phosphomannosylinositol phosphoceramide B' (C26) [Golgi] <-> inositol phosphomannosylinositol phosphoceramide B' (C26) [endoplasmic reticulum] | several | - | - | -
M(IP)2C transport | inositol phosphomannosylinositol phosphoceramide C (C26) [Golgi] <-> inositol phosphomannosylinositol phosphoceramide C (C26) [endoplasmic reticulum] | several | - | - | -
M(IP)2C transport | inositol phosphomannosylinositol phosphoceramide D (C26) [Golgi] <-> inositol phosphomannosylinositol phosphoceramide D (C26) [endoplasmic reticulum] | several | - | - | -
MIPC transport | mannosylinositol phosphorylceramide A (C24) [Golgi] <-> mannosylinositol phosphorylceramide A (C24) [endoplasmic reticulum] | several | - | - | -
MIPC transport | mannosylinositol phosphorylceramide B (C24) [Golgi] <-> mannosylinositol phosphorylceramide B (C24) [endoplasmic reticulum] | several | - | - | -
MIPC transport | mannosylinositol phosphorylceramide B' (C24) [Golgi] <-> mannosylinositol phosphorylceramide B' (C24) [endoplasmic reticulum] | several | - | - | -
MIPC transport | mannosylinositol phosphorylceramide C (C24) [Golgi] <-> mannosylinositol phosphorylceramide C (C24) [endoplasmic reticulum] | several | - | - | -
MIPC transport | mannosylinositol phosphorylceramide D (C24) [Golgi] <-> mannosylinositol phosphorylceramide D (C24) [endoplasmic reticulum] | several | - | - | -
MIPC transport | mannosylinositol phosphorylceramide A (C26) [Golgi] <-> mannosylinositol phosphorylceramide A (C26) [endoplasmic reticulum] | several | - | - | -
MIPC transport | mannosylinositol phosphorylceramide B (C26) [Golgi] <-> mannosylinositol phosphorylceramide B (C26) [endoplasmic reticulum] | several | - | - | -
MIPC transport | mannosylinositol phosphorylceramide B' (C26) [Golgi] <-> mannosylinositol phosphorylceramide B' (C26) [endoplasmic reticulum] | several | - | - | -
MIPC transport | mannosylinositol phosphorylceramide C (C26) [Golgi] <-> mannosylinositol phosphorylceramide C (C26) [endoplasmic reticulum] | several | - | - | -
MIPC transport | mannosylinositol phosphorylceramide D (C26) [Golgi] <-> mannosylinositol phosphorylceramide D (C26) [endoplasmic reticulum] | several | - | - | -
UDP-N-acetylglucosamine transporter YEA4 | UDP-N-acetyl-alpha-D-glucosamine [endoplasmic reticulum] <-> UDP-N-acetyl-alpha-D-glucosamine [Golgi] | several | - | YEA4 | -

Subsystem: Transport [er, g]